NP_bin_6_pep (JianfengLiu1/Biohydrogen_GEMs_iMeta): Polyprenyl Metabolism
Organism: an organism or community that the file does not name
3 reactions and 1 gene.
The model file names no subsystems; reactions are grouped by the subsystem or pathway that their identifiers have in BiGG, VMH, KEGG or MetaCyc, so a group may be only a fragment of its pathway.

1. Decaprenyl synthase (DPPS), EC 2.5.1.91
   Farnesyl diphosphate + 7 Isopentenyl diphosphate => All trans Decaprenyl diphosphate + 7 Diphosphate  (cytosol)
   Genes: NP_bin_6_GM000584

2. Undecaprenyl-diphosphate synthase (UDPDPS)
   All trans Decaprenyl diphosphate + Isopentenyl diphosphate + H+ => Diphosphate + Undecaprenyl diphosphate  (cytosol)
   Genes: NP_bin_6_GM000584

3. IPDPUDCT
   Geranylgeranyl diphosphate + 7 Isopentenyl diphosphate + H+ => 7 Diphosphate + Undecaprenyl diphosphate  (cytosol)